One subsystem of Model Exported from COBRA Toolbox (emilpaulitz/PCM), a genome-scale metabolic model of an organism or community that the file does not name: 5 reactions and 3 genes.

1. ATP:dCDP phosphotransferase, EC 2.7.4.6
   Adenosine 5-triphosphate + H+, proton + dCDP <=> Adenosine 5-diphosphate + dCTP  (chloroplast)
   Genes: At4g11010 or At4g23900 or At5g63310

2. ATP:dTDP phosphotransferase, EC 2.7.4.6
   Adenosine 5-triphosphate + H+, proton + dTDP <=> Adenosine 5-diphosphate + dTTP  (chloroplast)
   Genes: At4g11010 or At4g23900 or At5g63310

3. ATP:dUDP phosphotransferase, EC 2.7.4.6
   Adenosine 5-triphosphate + dUDP <=> Adenosine 5-diphosphate + dUTP  (chloroplast)
   Genes: At4g11010 or At4g23900 or At5g63310

4. dUTP nucleotidohydrolase, EC 3.6.1.23
   H2O, water + H+, proton + dUTP => Diphosphate, Pyrophosphate + dUMP  (chloroplast)
   Note: Evidence and GPR from Uniprot or BRENDA

5. ATP:dTMP phosphotransferase, EC 2.7.4.12, 2.7.4.9
   Adenosine 5-triphosphate + H+, proton + dTMP => Adenosine 5-diphosphate + dTDP  (chloroplast)
   Note: Imported from aragem model, gpr from Uniprot

Subsystem: MetaCyc:pyrimidine deoxyribonucleotides de novo biosynthesis I